One subsystem of SRR9275485.asm1 (Gibbons-Lab/2021_microbiome_course_data), a genome-scale metabolic model of an organism or community that the file does not name: 22 reactions and 26 genes.
The model file names no subsystems; reactions are grouped by the subsystem or pathway that their identifiers have in BiGG, VMH, KEGG or MetaCyc, so a group may be only a fragment of its pathway.

1. 3-deoxy-D-arabino-heptulosonate 7-phosphate synthetase, EC 2.5.1.54
   D-Erythrose 4-phosphate + H2O + Phosphoenolpyruvate => 2-Dehydro-3-deoxy-D-arabino-heptonate 7-phosphate + Phosphate  (cytosol)
   Genes: k141_43_31

2. 3-dehydroquinate synthase, EC 4.2.3.4
   2-Dehydro-3-deoxy-D-arabino-heptonate 7-phosphate => 3-Dehydroquinate + Phosphate  (cytosol)
   Genes: k141_72_44 or k141_72_51

3. 3-dehydroquinate dehydratase, irreversible, EC 4.2.1.10
   3-Dehydroquinate => 3-Dehydroshikimate + H2O  (cytosol)
   Genes: k141_135_91 or k141_72_44 or k141_87_23

4. Shikimate dehydrogenase, EC 1.1.1.25, 1.1.1.282
   3-Dehydroshikimate + H+ + NADPH <=> NADP+ + Shikimate  (cytosol)
   Genes: k141_150_79 or k141_72_44

5. Shikimate kinase, EC 2.7.1.71
   ATP + Shikimate => ADP + H+ + Shikimate 5-phosphate  (cytosol)
   Genes: k141_46_65 or k141_72_44 or k141_72_51

6. 3-phosphoshikimate 1-carboxyvinyltransferase, EC 2.5.1.19
   Phosphoenolpyruvate + Shikimate 5-phosphate <=> 5-O-(1-Carboxyvinyl)-3-phosphoshikimate + Phosphate  (cytosol)
   Genes: k141_72_44

7. Chorismate synthase, EC 4.2.3.5
   5-O-(1-Carboxyvinyl)-3-phosphoshikimate => Chorismate + Phosphate  (cytosol)
   Genes: k141_150_75

8. Anthranilate synthase, EC 4.1.3.27
   Chorismate + L-Glutamine => Anthranilate + L-Glutamate + H+ + Pyruvate  (cytosol)
   Genes: k141_9_32 or k141_9_33 or (k141_9_31 and k141_9_33) or (k141_9_32 and k141_9_33)

9. Anthranilate phosphoribosyltransferase, EC 2.4.2.18
   Anthranilate + 5-Phospho-alpha-D-ribose 1-diphosphate => Diphosphate + N-(5-Phospho-D-ribosyl)anthranilate  (cytosol)
   Genes: k141_9_31 or k141_9_32 or k141_9_33

10. Phosphoribosylanthranilate isomerase (irreversible), EC 5.3.1.24
   N-(5-Phospho-D-ribosyl)anthranilate => 1-(2-Carboxyphenylamino)-1-deoxy-D-ribulose 5-phosphate  (cytosol)
   Genes: k141_100_9 or k141_9_29 or k141_9_30

11. Indole-3-glycerol-phosphate synthase, EC 4.1.1.48
   1-(2-Carboxyphenylamino)-1-deoxy-D-ribulose 5-phosphate + H+ => C'-(3-Indolyl)-glycerol 3-phosphate + CO2 + H2O  (cytosol)
   Genes: k141_9_30 or k141_9_32

12. Tryptophan synthase (indoleglycerol phosphate), EC 4.2.1.20
   C'-(3-Indolyl)-glycerol 3-phosphate + L-Serine => Glyceraldehyde 3-phosphate + H2O + L-Tryptophan  (cytosol)
   Genes: k141_9_28 or k141_9_34 or (k141_89_175 and k141_9_28) or (k141_9_28 and k141_9_34) or (k141_89_175 and k141_9_28 and k141_9_34)

13. Tryptophan synthase (indoleglycerol phosphate), EC 4.1.2.8, 4.2.1.20
   C'-(3-Indolyl)-glycerol 3-phosphate => Glyceraldehyde 3-phosphate + Indole  (cytosol)
   Genes: k141_9_28 or k141_9_34 or (k141_9_28 and k141_9_34)

14. Tryptophan synthase (indole), EC 4.2.1.122, 4.2.1.20
   Indole + L-Serine => H2O + L-Tryptophan  (cytosol)
   Genes: k141_89_175 or k141_9_34 or (k141_9_28 and k141_9_34)

15. Phenylalanine transaminase, EC 2.6.1.1, 2.6.1.5, 2.6.1.57, 2.6.1.9
   2-Oxoglutarate + L-Phenylalanine <=> L-Glutamate + Phenylpyruvate  (cytosol)
   Genes: k141_100_21 or k141_124_21 or k141_135_142 or k141_43_30 or k141_89_23 or (k141_128_30 and k141_135_142)

16. Tyrosine transaminase, EC 2.6.1.1, 2.6.1.5, 2.6.1.57, 2.6.1.9
   2-Oxoglutarate + L-Tyrosine <=> 3-(4-Hydroxyphenyl)pyruvate + L-Glutamate  (cytosol)
   Genes: k141_100_21 or k141_124_21 or k141_135_142 or k141_43_30 or k141_89_23 or (k141_128_30 and k141_135_142)

17. Tyrosine transaminase  irreversible, EC 2.6.1.1, 2.6.1.5, 2.6.1.57, 2.6.1.9
   3-(4-Hydroxyphenyl)pyruvate + L-Glutamate => 2-Oxoglutarate + L-Tyrosine  (cytosol)
   Genes: k141_124_21 or k141_89_23

18. Chorismate mutase, EC 5.4.99.5
   Chorismate => Prephenate  (cytosol)
   Genes: k141_43_29 or k141_43_31 or k141_43_32

19. Prephenate dehydrogenase, EC 1.3.1.12
   NAD+ + Prephenate => 3-(4-Hydroxyphenyl)pyruvate + CO2 + NADH  (cytosol)
   Genes: k141_43_31 or k141_43_32

20. Prephenate dehydratase, EC 4.2.1.51, 4.2.1.91
   H+ + Prephenate => CO2 + H2O + Phenylpyruvate  (cytosol)
   Genes: k141_43_29

21. Indole 3 pyruvate decarboxylase, EC 4.1.1.43, 4.1.1.74
   H+ + Indolepyruvate <=> CO2 + Indole 3 acetaldehyde  (cytosol)

22. Aldehyde dehydrogenase  indole 3 acetaldehyde  NADP, EC 1.2.1.5
   H2O + Indole 3 acetaldehyde + NADP+ => 2 H+ + Indole 3 acetate + NADPH  (cytosol)
   Genes: k141_136_31

Genes: k141_136_31, k141_9_31, k141_9_32, k141_9_33, k141_43_29, k141_43_31, k141_43_32, k141_150_75, k141_72_44, k141_72_51, k141_135_91, k141_87_23, k141_9_30, k141_100_21, k141_124_21, k141_135_142, k141_43_30, k141_89_23, k141_128_30, k141_100_9, k141_9_29, k141_150_79, k141_46_65, k141_9_28, k141_9_34, k141_89_175

Subsystem: Tyrosine, Tryptophan, and Phenylalanine Metabolism